Lipopolysaccharide biosynthesis in Helicobacter pylori PeCan4
Subsystem of 765963.4 (emmamglass/PATHGENN), a genome-scale metabolic model of Helicobacter pylori PeCan4. It holds 19 reactions and 18 genes.
The model file names no subsystems; reactions are grouped by the subsystem or pathway that their identifiers have in BiGG, VMH, KEGG or MetaCyc, so a group may be only a fragment of its pathway.
The model names genes by KEGG entries, such as hpc:HPPC_05135. These are probably homologs, not this organism's own genes.

- H2O + UDP-2,3-bis(3-hydroxytetradecanoyl)glucosamine => 2 H+ + UMP + Lipid X in the cytosol. Udp-2,3-Diacylglucosamine Pyrophosphatase (EC 3.6.1.54), encoded by hpc:HPPC_05135.
- UDP-2,3-bis(3-hydroxytetradecanoyl)glucosamine + Lipid X <=> Lipid A disaccharide + UDP in the cytosol. Udp-2,3-Bis(3-Hydroxytetradecanoyl)Glucosamine:2,3-Bis-(3-Hydroxytetradecanoyl)-Alpha-D-Glucosaminyl-1-Phosphate 2,3-Bis(3-Hydroxytetradecanoyl)-Glucosaminyltransferase (EC 2.4.1.182), encoded by hpc:HPPC_04380 or bacc:BRDCF_p905.
- ATP + Lipid A disaccharide <=> ADP + H+ + Lipid IV(A) in the cytosol. Lipid-A 4'-Kinase (EC 2.7.1.130), encoded by hpc:HPPC_01665.
- Lipid IV(A) + CMP-KDO <=> KDO-lipid IV(A) + CMP + H+ in the cytosol. Cmp-3-Deoxy-D-Manno-Oct-2-Ulosonate:Lipid Iva 3-Deoxy-D-Manno-Oct-2-Ulosonate Transferase (EC 2.4.99.12), encoded by hpc:HPPC_04835 or hhl:Halha_2401 or gdj:Gdia_3122.
- CMP-KDO + KDO-lipid IV(A) <=> kdo2-lipid iva + CMP + H+ in the cytosol. Cmp-3-Deoxy-D-Manno-Oct-2-Ulosonate:(Kdo)-Lipid Iva 3-Deoxy-D-Manno-Oct-2-Ulosonate Transferase (EC 2.4.99.13), encoded by hpc:HPPC_04835 or hhl:Halha_2401 or gdj:Gdia_3122.
- kdo2-lipid iva + Dodecanoyl-ACP <=> Lauroyl-KDO2-lipid IV(A) + ACP in the cytosol. LAUROYLACYLTRAN-RXN (EC 2.3.1.-, 2.3.1.241), encoded by hpc:HPPC_01420.
- UDP-2,3-bis(3-hydroxytetradecanoyl)glucosamine + ACP <=> UDP-3-O-(beta-hydroxymyristoyl)-D-glucosamine + HMA in the cytosol. (3R)-3-Hydroxymyristoyl-[Acyl-Carrier Protein]:Udp-3-O-[(3R)-3-Hydroxymyristoyl]-Alpha-D-Glucosamine N-Acetyltransferase (EC 2.3.1.191), encoded by hpc:HPPC_00980.
- H2O + UDP-3-O-(beta-hydroxymyristoyl)-N-acetylglucosamine <=> Acetate + UDP-3-O-(beta-hydroxymyristoyl)-D-glucosamine in the cytosol. LpxC deacetylase (EC 3.5.1.108), encoded by hpc:HPPC_01990.
- UDP-N-acetylglucosamine + H+ + HMA <=> UDP-3-O-(beta-hydroxymyristoyl)-N-acetylglucosamine + ACP in the cytosol. (R)-3-Hydroxytetradecanoly-[Acyl-Carrier-Protein]:Udp-N-Acetyl-Glucosamine 3-O-(3-Hydroxytetradecanoyl)Transferase (EC 2.3.1.129), encoded by hpc:HPPC_06780.
- H2O + Phosphoenolpyruvate + D-Arabinose5-phosphate => 3-Deoxy-D-manno-octulosonate8-phosphate + Phosphate in the cytosol. 2-Dehydro-3-deoxy-D-octonate-8-phosphate (EC 2.5.1.55, 4.1.2.16), encoded by hpc:HPPC_00015.
- H2O + 3-Deoxy-D-manno-octulosonate8-phosphate => Phosphate + KDO in the cytosol. 3-Deoxy-Manno-Octulosonate-8-Phosphatase (EC 3.1.3.45), encoded by hpc:HPPC_08020.
- KDO + CTP => CMP-KDO + PPi + H+ in the cytosol. CTP:3-deoxy-D-manno-octulosonate cytidylyltransferase (EC 2.7.7.38), encoded by hpc:HPPC_01165.
- Sedoheptulose7-phosphate <=> D-Glycero-D-manno-heptose7-phosphate in the cytosol. sedoheptulose 7-phosphate isomerase (EC 5.3.1.28), encoded by hpc:HPPC_04330.
- D-Glycero-D-manno-heptose7-phosphate + ATP <=> D-Glycero-D-manno-heptose1-7-bisphosphate + ADP + H+ in the cytosol. D-glycero-D-manno-heptose 7-phosphate kinase (EC 2.7.1.167), encoded by hpc:HPPC_04335.
- H2O + D-Glycero-D-manno-heptose1-7-bisphosphate <=> Phosphate + D-Glycero-D-manno-heptose1-phosphate in the cytosol. D-Glycero-Beta-D-Manno-Heptose 1,7-Bisphosphate 7-Phosphohydrolase (EC 3.1.3.82), encoded by hpc:HPPC_04345.
- D-Glycero-D-manno-heptose1-phosphate + ATP => ADP-D-glycero-D-manno-heptose + PPi in the cytosol. D-glycero-D-manno-hepose 1-phosphate adenyltransferase (EC 2.7.7.70), encoded by hpc:HPPC_04335.
- ADP-D-glycero-D-manno-heptose <=> ADP-L-glycero-D-manno-heptose in the cytosol. ADP-D-glycero-D-manno-heptose 6-epimerase (EC 5.1.3.20), encoded by hpc:HPPC_04340.
- Sedoheptulose7-phosphate <=> (5R)-5-[(1R)-1-hydroxy-2-(phosphonatooxy)ethyl]-alpha-D-lyxopyranose in the cytosol. D-glycero-alpha-D-manno-heptose 7-phosphate aldose-ketose-isomerase (EC 5.3.1.28), encoded by hpc:HPPC_04330.
- (5R)-5-[(1R)-1-hydroxy-2-(phosphonatooxy)ethyl]-1-O-phosphonato-alpha-D-lyxopyranose + H2O <=> 1-O-phosphonato-D-glycero-alpha-D-manno-heptopyranose + Phosphate in the cytosol. D-Glycero-Alpha-D-Manno-Heptose 1,7-Bisphosphate 7-Phosphohydrolase (EC 3.1.3.83), encoded by hpc:HPPC_04345.

Genes: hpc:HPPC_04335, hpc:HPPC_04835, hhl:Halha_2401, gdj:Gdia_3122, hpc:HPPC_04380, bacc:BRDCF_p905, hpc:HPPC_00980, hpc:HPPC_05135, hpc:HPPC_00015, hpc:HPPC_01165, hpc:HPPC_06780, hpc:HPPC_01990, hpc:HPPC_01665, hpc:HPPC_04340, hpc:HPPC_01420, hpc:HPPC_04330, hpc:HPPC_04345, hpc:HPPC_08020